Riboflavin metabolism in an organism or community that the file does not name
Subsystem of AAA027J17_SEED_model (joshamilton/Hamilton_acI_2017), a genome-scale metabolic model of an organism or community that the file does not name. It holds 6 reactions and 4 genes.
The model file names no subsystems; reactions are grouped by the subsystem or pathway that their identifiers have in BiGG, VMH, KEGG or MetaCyc, so a group may be only a fragment of its pathway.

1. 5-amino-6-(5-phosphoribitylamino)uracil:NADP+ 1'-oxidoreductase (rxn02474_c0), EC 1.1.1.193
   5-Amino-6--5-phosphoribitylaminouracil + NADP ⇌ H+ + 5-Amino-6--5-phosphoribosylaminouracil + NADPH  (cytosol_0)
   Genes: AAA027J17_CDS_1356

2. GTP 7,8-8,9-dihydrolase (pyrophosphate-forming) (rxn00300_c0), EC 3.5.4.25
   3 H2O + GTP → 2,5-Diamino-6-(5'-phosphoribosylamino)-4-pyrimidineone + H+ + PPi + Formate  (cytosol_0)
   Genes: AAA027J17_CDS_1354

3. 2,5-Diamino-6-hydroxy-4-(5-phosphoribosylamino)-pyrimidine (rxn02475_c0), EC 3.5.4.26
   2,5-Diamino-6-(5'-phosphoribosylamino)-4-pyrimidineone + H+ + H2O → 5-Amino-6--5-phosphoribosylaminouracil + NH3  (cytosol_0)
   Genes: AAA027J17_CDS_1356 and AAA027J17_CDS_1356

4. 3,4-Dihydroxy-2-butanone 4-phosphate synthase (rxn05040_c0), EC 4.1.99.12
   D-Ribulose5-phosphate → H+ + 3-4-dihydroxy-2-butanone4-phosphate + Formate  (cytosol_0)
   Genes: AAA027J17_CDS_1354 and AAA027J17_CDS_1354

5. 6,7-Dimethyl-8-(1-D-ribityl)lumazine:6,7-dimethyl-8-(1-D-ribityl) (rxn03080_c0), EC 2.5.1.9
   4--1-D-Ribitylamino-5-aminouracil + 3-4-dihydroxy-2-butanone4-phosphate ⇌ 6-7-Dimethyl-8--1-D-ribityllumazine + H+ + 2 H2O + Phosphate  (cytosol_0)
   Genes: AAA027J17_CDS_1353

6. 6,7-Dimethyl-8-(1-D-ribityl)lumazine:6,7-dimethyl-8-(1-D-ribityl) (rxn00048_c0), EC 2.5.1.9
   2 6-7-Dimethyl-8--1-D-ribityllumazine → 4--1-D-Ribitylamino-5-aminouracil + Riboflavin  (cytosol_0)
   Genes: AAA027J17_CDS_1355